A KEGG organism pathway
Organism: Plesiomonas shigelloides (Prokaryotes > Bacteria > Enterobacteria > Plesiomonas)
Projected from a reference pathway through KEGG orthologs, so not all of it need apply to this organism.
Only part of this genome's gene assignments is listed here. (part 2 of 3)

Reaction sequence 13
Step 3: (2R,3S)-3-Isopropylmalate => 4-Methyl-2-oxopentanoate. (2R,3S)-3-Isopropylmalate + NAD+ <=> (2S)-2-Isopropyl-3-oxosuccinate + NADH + H+ (R04426, EC 1.1.1.85). Catalysed by 3-isopropylmalate dehydrogenase: leuB (SAMEA2665130_2654). Then: 4-Methyl-2-oxopentanoate + CO2 <=> (2S)-2-Isopropyl-3-oxosuccinate (R01652). Non-enzymatic.

Reaction sequence 14
Step 1: D-Glucose 1-phosphate <=> dTDP-glucose. dTTP + D-Glucose 1-phosphate <=> Diphosphate + dTDP-glucose (R02328, EC 2.7.7.24). Catalysed by glucose-1-phosphate thymidylyltransferase: rmlA2 (SAMEA2665130_3010).
Step 2: dTDP-glucose <=> dTDP-4-oxo-6-deoxy-D-glucose. dTDP-glucose <=> dTDP-4-oxo-6-deoxy-D-glucose + H2O (R06513, EC 4.2.1.46). Catalysed by dTDP-glucose 4,6-dehydratase: rffG_2 (SAMEA2665130_3011).
Step 3: dTDP-4-oxo-6-deoxy-D-glucose <=> dTDP-4-dehydro-beta-L-rhamnose (R06514, EC 5.1.3.13). Catalysed by dTDP-4-dehydrorhamnose 3,5-epimerase: rmlC (SAMEA2665130_0123).
Step 4: dTDP-4-dehydro-beta-L-rhamnose <=> dTDP-L-rhamnose. dTDP-L-rhamnose + NADP+ <=> dTDP-4-dehydro-beta-L-rhamnose + NADPH + H+ (R02777, EC 1.1.1.133). Catalysed by dTDP-4-dehydrorhamnose reductase: rfbD (SAMEA2665130_0124).

Reaction sequence 15
Step 1: L-Serine <=> O-Acetyl-L-serine. L-Serine + Acetyl-CoA <=> O-Acetyl-L-serine + CoA (R00586, EC 2.3.1.30). Catalysed by serine O-acetyltransferase: cysE (SAMEA2665130_2872).
Step 2: O-Acetyl-L-serine + Hydrogen sulfide <=> L-Cysteine. O-Acetyl-L-serine + Hydrogen sulfide <=> L-Cysteine + Acetate (R00897, EC 2.5.1.47). Catalysed by cysteine synthase: cysK (SAMEA2665130_0710), cysM (SAMEA2665130_2026).

Reaction sequence 16 (genes listed for only part of it)
Step 1: D-Glyceraldehyde 3-phosphate + Pyruvate <=> 1-Deoxy-D-xylulose 5-phosphate. Pyruvate + D-Glyceraldehyde 3-phosphate <=> 1-Deoxy-D-xylulose 5-phosphate + CO2 (R05636, EC 2.2.1.7). Catalysed by 1-deoxy-D-xylulose-5-phosphate synthase: dxs (SAMEA2665130_2286).
Step 2: 1-Deoxy-D-xylulose 5-phosphate <=> 2-C-Methyl-D-erythritol 4-phosphate. 2-C-Methyl-D-erythritol 4-phosphate + NADP+ <=> 1-Deoxy-D-xylulose 5-phosphate + NADPH + H+ (R05688, EC 1.1.1.267). Catalysed by 1-deoxy-D-xylulose-5-phosphate reductoisomerase: dxr (SAMEA2665130_2486).
Step 3: 2-C-Methyl-D-erythritol 4-phosphate <=> 4-(Cytidine 5'-diphospho)-2-C-methyl-D-erythritol. 2-C-Methyl-D-erythritol 4-phosphate + CTP <=> 4-(Cytidine 5'-diphospho)-2-C-methyl-D-erythritol + Diphosphate (R05633, EC 2.7.7.60). Catalysed by 2-C-methyl-D-erythritol 4-phosphate cytidylyltransferase: ispD (SAMEA2665130_2347).
Step 4: 4-(Cytidine 5'-diphospho)-2-C-methyl-D-erythritol <=> 2-Phospho-4-(cytidine 5'-diphospho)-2-C-methyl-D-erythritol. 4-(Cytidine 5'-diphospho)-2-C-methyl-D-erythritol + ATP <=> 2-Phospho-4-(cytidine 5'-diphospho)-2-C-methyl-D-erythritol + ADP (R05634, EC 2.7.1.148). Catalysed by 4-diphosphocytidyl-2-C-methyl-D-erythritol kinase: ispE (SAMEA2665130_1002).
Step 5: 2-Phospho-4-(cytidine 5'-diphospho)-2-C-methyl-D-erythritol <=> 2-C-Methyl-D-erythritol 2,4-cyclodiphosphate. 2-Phospho-4-(cytidine 5'-diphospho)-2-C-methyl-D-erythritol <=> 2-C-Methyl-D-erythritol 2,4-cyclodiphosphate + CMP (R05637, EC 4.6.1.12). Catalysed by 2-C-methyl-D-erythritol 2,4-cyclodiphosphate synthase: ispF (SAMEA2665130_2346).
Step 6: 2-C-Methyl-D-erythritol 2,4-cyclodiphosphate <=> 1-Hydroxy-2-methyl-2-butenyl 4-diphosphate. 2-C-Methyl-D-erythritol 2,4-cyclodiphosphate + 2 Reduced ferredoxin <=> 1-Hydroxy-2-methyl-2-butenyl 4-diphosphate + H2O + 2 Oxidized ferredoxin (R08689, EC 1.17.7.1). Catalysed by (E)-4-hydroxy-3-methylbut-2-enyl-diphosphate synthase: ispG (SAMEA2665130_0577). Alternatively: 1-Hydroxy-2-methyl-2-butenyl 4-diphosphate + H2O + Oxidized flavodoxin <=> 2-C-Methyl-D-erythritol 2,4-cyclodiphosphate + Reduced flavodoxin (R10859, EC 1.17.7.3). Catalysed by (E)-4-hydroxy-3-methylbut-2-enyl-diphosphate synthase: ispG.
Step 7: 1-Hydroxy-2-methyl-2-butenyl 4-diphosphate <=> Isopentenyl diphosphate. 1-Hydroxy-2-methyl-2-butenyl 4-diphosphate + 2 Reduced ferredoxin + 2 H+ <=> Isopentenyl diphosphate + 2 Oxidized ferredoxin + H2O (R05884, EC 1.17.7.4). Catalysed by 4-hydroxy-3-methylbut-2-en-1-yl diphosphate reductase: ispH (SAMEA2665130_2580).
Step 8: Isopentenyl diphosphate <=> Dimethylallyl diphosphate. Reaction R01123.

Reaction sequence 17
Step 1: Chorismate <=> 4-Hydroxybenzoate. Reaction R01302 (ubiC), as in step 1 of reaction sequence 6.
Step 2: 4-Hydroxybenzoate + all-trans-Polyprenyl diphosphate <=> 4-Hydroxy-3-polyprenylbenzoate. Reaction R05000 (ubiA), as in step 2 of reaction sequence 6.
Step 3: 4-Hydroxy-3-polyprenylbenzoate <=> 2-Polyprenylphenol. Reaction R04985 (ubiD, pad1), as in step 3 of reaction sequence 6.
Step 4: 2-Polyprenylphenol <=> 2-Polyprenyl-6-hydroxyphenol. 2-Polyprenylphenol + Prephenate + Acceptor <=> 2-Polyprenyl-6-hydroxyphenol + Phenylpyruvate + CO2 + Reduced acceptor (R13439, EC 1.97.1.15). Catalysed by 2-(all-trans-polyprenyl)phenol 6-hydroxylase (prephenate) UbiU: yhbU_3 (SAMEA2665130_2555); 2-(all-trans-polyprenyl)phenol 6-hydroxylase (prephenate) UbiV: SAMEA2665130_2556.
Step 5: 2-Polyprenyl-6-hydroxyphenol <=> 2-Polyprenyl-6-methoxyphenol. Reaction R08769 (ubiG), as in step 5 of reaction sequence 6.
Step 6: 2-Polyprenyl-6-methoxyphenol <=> 2-Methoxy-6-all-trans-polyprenyl-1,4-benzoquinol. 2-Polyprenyl-6-methoxyphenol + Prephenate + Acceptor <=> 2-Methoxy-6-all-trans-polyprenyl-1,4-benzoquinol + Phenylpyruvate + CO2 + Reduced acceptor (R13440, EC 1.97.1.15). Catalysed by 2-(all-trans-polyprenyl)phenol 6-hydroxylase (prephenate) UbiU: yhbU_3; 2-(all-trans-polyprenyl)phenol 6-hydroxylase (prephenate) UbiV: SAMEA2665130_2556.
Step 7: 2-Methoxy-6-all-trans-polyprenyl-1,4-benzoquinol <=> 5-Methoxy-2-methyl-3-(all-trans-polyprenyl)benzene-1,4-diol. Reaction R09737 (ubiE), as in step 7 of reaction sequence 6.
Step 8: 5-Methoxy-2-methyl-3-(all-trans-polyprenyl)benzene-1,4-diol <=> 3-Demethylubiquinol. 5-Methoxy-2-methyl-3-(all-trans-polyprenyl)benzene-1,4-diol + Prephenate + Acceptor <=> 3-Demethylubiquinol + Phenylpyruvate + CO2 + Reduced acceptor (R13441, EC 1.97.1.15). Catalysed by 2-(all-trans-polyprenyl)phenol 6-hydroxylase (prephenate) UbiU: yhbU_3; 2-(all-trans-polyprenyl)phenol 6-hydroxylase (prephenate) UbiV: SAMEA2665130_2556.
Step 9: 3-Demethylubiquinol <=> Ubiquinol. Reaction R12657 (ubiG), as in step 9 of reaction sequence 6.

Reaction sequence 18 (genes listed for only part of it)
Step 1: L-Aspartate <=> 4-Phospho-L-aspartate. Reaction R00480 (lysC, thrA, metL), as in step 1 of reaction sequence 11.
Step 2: 4-Phospho-L-aspartate <=> L-Aspartate 4-semialdehyde. Reaction R02291 (asd), as in step 2 of reaction sequence 11.
Step 3: L-Aspartate 4-semialdehyde <=> (2S,4S)-4-Hydroxy-2,3,4,5-tetrahydrodipicolinate. L-Aspartate 4-semialdehyde + Pyruvate <=> (2S,4S)-4-Hydroxy-2,3,4,5-tetrahydrodipicolinate + H2O (R10147, EC 4.3.3.7). Catalysed by 4-hydroxy-tetrahydrodipicolinate synthase: dapA (SAMEA2665130_0691).
Step 4: (2S,4S)-4-Hydroxy-2,3,4,5-tetrahydrodipicolinate <=> 2,3,4,5-Tetrahydrodipicolinate. 2,3,4,5-Tetrahydrodipicolinate + NAD+ + H2O <=> (2S,4S)-4-Hydroxy-2,3,4,5-tetrahydrodipicolinate + NADH + H+ (R04198, EC 1.17.1.8). Catalysed by 4-hydroxy-tetrahydrodipicolinate reductase: dapB (SAMEA2665130_2579). Alternatively: 2,3,4,5-Tetrahydrodipicolinate + NADP+ + H2O <=> (2S,4S)-4-Hydroxy-2,3,4,5-tetrahydrodipicolinate + NADPH + H+ (R04199, EC 1.17.1.8). Catalysed by 4-hydroxy-tetrahydrodipicolinate reductase: dapB.
Step 5: 2,3,4,5-Tetrahydrodipicolinate <=> LL-2,6-Diaminoheptanedioate. Reaction R07613.
Step 6: LL-2,6-Diaminoheptanedioate <=> meso-2,6-Diaminoheptanedioate (R02735, EC 5.1.1.7). Catalysed by diaminopimelate epimerase: dapF (SAMEA2665130_2967).
Step 7: meso-2,6-Diaminoheptanedioate <=> L-Lysine. meso-2,6-Diaminoheptanedioate <=> L-Lysine + CO2 (R00451, EC 4.1.1.20). Catalysed by diaminopimelate decarboxylase: lysA (SAMEA2665130_2968).

Reaction sequence 19 (genes listed for only part of it)
Step 1: Ammonia <=> L-Glutamine. ATP + L-Glutamate + Ammonia <=> ADP + Orthophosphate + L-Glutamine (R00253, EC 6.3.1.2). Catalysed by glutamine synthetase: glnA (SAMEA2665130_2933).
Step 2: L-Glutamine <=> Carbamoyl phosphate. 2 ATP + L-Glutamine + HCO3- + H2O <=> 2 ADP + Orthophosphate + L-Glutamate + Carbamoyl phosphate (R00575, EC 6.3.5.5). Catalysed by carbamoyl-phosphate synthase large subunit: carB (SAMEA2665130_2577); carbamoyl-phosphate synthase small subunit: carA (SAMEA2665130_2578).
Step 3: Carbamoyl phosphate <=> L-Citrulline. Carbamoyl phosphate + L-Ornithine <=> Orthophosphate + L-Citrulline (R01398, EC 2.1.3.3). Catalysed by ornithine carbamoyltransferase: argF (SAMEA2665130_0480).
Step 4: L-Citrulline <=> N-(L-Arginino)succinate. ATP + L-Citrulline + L-Aspartate <=> AMP + Diphosphate + N-(L-Arginino)succinate (R01954, EC 6.3.4.5). Catalysed by argininosuccinate synthase: argG (SAMEA2665130_2836).
Step 5: N-(L-Arginino)succinate <=> L-Arginine. N-(L-Arginino)succinate <=> Fumarate + L-Arginine (R01086, EC 4.3.2.1). Catalysed by argininosuccinate lyase: argH (SAMEA2665130_2835).
Step 6: L-Arginine <=> CO2 + Ammonia. Reaction R13308.

Reaction sequence 20
Step 1: Chorismate <=> Prephenate (R01715, EC 5.4.99.5). Catalysed by chorismate mutase / prephenate dehydratase: pheA (SAMEA2665130_2303); chorismate mutase / prephenate dehydrogenase: tyrA (SAMEA2665130_2304).
Step 2: Prephenate <=> Phenylpyruvate. Prephenate <=> Phenylpyruvate + H2O + CO2 (R01373, EC 4.2.1.51). Catalysed by chorismate mutase / prephenate dehydratase: pheA.
Step 3: Phenylpyruvate <=> L-Phenylalanine. L-Phenylalanine + 2-Oxoglutarate <=> Phenylpyruvate + L-Glutamate (R00694, EC 2.6.1.1, 2.6.1.9). Catalysed by aspartate aminotransferase: aspC_1 (SAMEA2665130_1248); histidinol-phosphate aminotransferase: hisC2, hisC.

Reaction sequence 21 (genes listed for only part of it)
Step 1: Dimethylallyl diphosphate + Isopentenyl diphosphate <=> Geranyl diphosphate. Dimethylallyl diphosphate + Isopentenyl diphosphate <=> Diphosphate + Geranyl diphosphate (R01658, EC 2.5.1.1). Catalysed by farnesyl diphosphate synthase: ispA (SAMEA2665130_2285).
Step 2: Geranyl diphosphate + Isopentenyl diphosphate <=> trans,trans-Farnesyl diphosphate. Geranyl diphosphate + Isopentenyl diphosphate <=> Diphosphate + trans,trans-Farnesyl diphosphate (R02003, EC 2.5.1.10). Catalysed by farnesyl diphosphate synthase: ispA.
Step 3: trans,trans-Farnesyl diphosphate + Isopentenyl diphosphate <=> Geranylgeranyl diphosphate. Reaction R02061.

Further reactions
  3-Oxo-OPC8-CoA <=> OPC6-CoA. OPC6-CoA + Acetyl-CoA <=> CoA + 3-Oxo-OPC8-CoA (R07891, EC 2.3.1.16). Catalysed by acetyl-CoA acyltransferase: fadI (SAMEA2665130_0901), fadA (SAMEA2665130_3049).
  3-Oxo-OPC6-CoA <=> OPC4-CoA. OPC4-CoA + Acetyl-CoA <=> CoA + 3-Oxo-OPC6-CoA (R07895, EC 2.3.1.16). Catalysed by acetyl-CoA acyltransferase: fadI, fadA.
  3-Oxo-OPC4-CoA <=> (+)-7-Isojasmonic acid CoA. (+)-7-Isojasmonic acid CoA + Acetyl-CoA <=> CoA + 3-Oxo-OPC4-CoA (R07899, EC 2.3.1.16). Catalysed by acetyl-CoA acyltransferase: fadI, fadA.
  Acetyl-CoA <=> Acetoacetyl-CoA. 2 Acetyl-CoA <=> CoA + Acetoacetyl-CoA (R00238, EC 2.3.1.16, 2.3.1.9). Catalysed by acetyl-CoA C-acetyltransferase: thlA (SAMEA2665130_2024); acetyl-CoA acyltransferase: fadI, fadA.
  trans-Anhydromevalonate 5-phosphate <=> Isopentenyl phosphate. trans-Anhydromevalonate 5-phosphate <=> Isopentenyl phosphate + CO2 (R12895, EC 4.1.1.126). Catalysed by flavin prenyltransferase: pad1.
  2-Phosphoglycolate <=> Glycolate. 2-Phosphoglycolate + H2O <=> Glycolate + Orthophosphate (R01334, EC 3.1.3.18). Catalysed by phosphoglycolate phosphatase: gph_1 (SAMEA2665130_0226).
  Glyoxylate + L-Glutamate <=> 2-Oxoglutarate + Glycine. Glycine + 2-Oxoglutarate <=> Glyoxylate + L-Glutamate (R00372, EC 2.6.1.44). Catalysed by alanine-glyoxylate transaminase / serine-glyoxylate transaminase / serine-pyruvate transaminase: pucG (SAMEA2665130_2990).
  Glycine <=> L-Serine. 5,10-Methylenetetrahydrofolate + Glycine + H2O <=> Tetrahydrofolate + L-Serine (R00945, EC 2.1.2.1). Catalysed by glycine hydroxymethyltransferase: glyA (SAMEA2665130_0598).
  L-Serine + Glyoxylate <=> Hydroxypyruvate + Glycine (R00588, EC 2.6.1.45). Catalysed by alanine-glyoxylate transaminase / serine-glyoxylate transaminase / serine-pyruvate transaminase: pucG.
  Hydroxypyruvate <=> D-Glycerate. D-Glycerate + NAD+ <=> Hydroxypyruvate + NADH + H+ (R01388, EC 1.1.1.29). Catalysed by glycerate dehydrogenase: SAMEA2665130_1863.
  Glycine <=> Ammonia. Glycine + Tetrahydrofolate + NAD+ <=> 5,10-Methylenetetrahydrofolate + Ammonia + CO2 + NADH + H+ (R01221, EC 1.4.1.27). Catalysed by glycine cleavage system P protein (glycine dehydrogenase): gcvP (SAMEA2665130_2375); dihydrolipoyl dehydrogenase: lpdA (SAMEA2665130_0415), lpd (SAMEA2665130_2833); glycine cleavage system T protein (aminomethyltransferase): gcvT (SAMEA2665130_2377); glycine cleavage system H protein: gcvH (SAMEA2665130_2376).
  Anthraniloyl-CoA <=> 2-Methylquinolin-4-ol. Anthraniloyl-CoA + 2 Malonyl-CoA <=> 2-Methylquinolin-4-ol + 3 CO2 + 3 CoA (R12049, EC 2.3.1.-). Catalysed by acyl carrier protein: acpP (SAMEA2665130_1845).
  Indoleglycerol phosphate <=> Indole. Indoleglycerol phosphate <=> Indole + D-Glyceraldehyde 3-phosphate (R02340, EC 4.2.1.20). Catalysed by tryptophan synthase alpha chain: trpA; tryptophan synthase beta chain: trpB.
  L-Methionine <=> S-Adenosyl-L-methionine. Orthophosphate + Diphosphate + S-Adenosyl-L-methionine <=> ATP + L-Methionine + H2O (R00177, EC 2.5.1.6). Catalysed by S-adenosylmethionine synthetase: metK (SAMEA2665130_2498).
  L-Arogenate <=> L-Phenylalanine. L-Arogenate <=> L-Phenylalanine + H2O + CO2 (R00691, EC 4.2.1.51). Catalysed by chorismate mutase / prephenate dehydratase: pheA.
  L-Lysine <=> Cadaverine. L-Lysine <=> Cadaverine + CO2 (R00462, EC 4.1.1.18). Catalysed by lysine decarboxylase: cadA_1 (SAMEA2665130_0737), cadA_2 (SAMEA2665130_1220), cadA_4 (SAMEA2665130_2471).
  L-Glutamate + L-Cysteine => gamma-L-Glutamyl-L-cysteine. ATP + L-Glutamate + L-Cysteine <=> ADP + Orthophosphate + gamma-L-Glutamyl-L-cysteine (R00894, EC 6.3.2.2). Catalysed by glutamate---cysteine ligase: gshA (SAMEA2665130_2321).
  trans,trans-Farnesyl diphosphate <=> di-trans,poly-cis-Undecaprenyl diphosphate. trans,trans-Farnesyl diphosphate + 8 Isopentenyl diphosphate <=> di-trans,poly-cis-Undecaprenyl diphosphate + 8 Diphosphate (R06447, EC 2.5.1.31). Catalysed by undecaprenyl diphosphate synthase: uppS (SAMEA2665130_2485).
  trans,trans-Farnesyl diphosphate <=> all-trans-Octaprenyl diphosphate. trans,trans-Farnesyl diphosphate + 5 Isopentenyl diphosphate <=> all-trans-Octaprenyl diphosphate + 5 Diphosphate (R09248, EC 2.5.1.90). Catalysed by octaprenyl-diphosphate synthase: ispB (SAMEA2665130_2687).
  Acyl-carrier protein + Malonyl-CoA <=> Malonyl-[acyl-carrier protein]. Malonyl-CoA + Acyl-carrier protein <=> CoA + Malonyl-[acyl-carrier protein] (R01626, EC 2.3.1.39). Catalysed by [acyl-carrier-protein] S-malonyltransferase: fabD (SAMEA2665130_1847).
  Acetyl-CoA <=> Malonyl-CoA. ATP + Acetyl-CoA + HCO3- <=> ADP + Orthophosphate + Malonyl-CoA (R00742, EC 6.4.1.2). Catalysed by acetyl-CoA carboxylase, biotin carboxylase subunit: accC (SAMEA2665130_0329); acetyl-CoA carboxylase carboxyl transferase subunit alpha: accA (SAMEA2665130_2474); acetyl-CoA carboxylase carboxyl transferase subunit beta: accD (SAMEA2665130_0936); acetyl-CoA carboxylase biotin carboxyl carrier protein: accB (SAMEA2665130_0330).
  Acetate <=> Acetyl-CoA. ATP + Acetate + CoA <=> AMP + Diphosphate + Acetyl-CoA (R00235, EC 6.2.1.1). Catalysed by acetyl-CoA synthetase: acs (SAMEA2665130_2818).
  Propanoyl-CoA + Acetyl-CoA <=> 2-Methylacetoacetyl-CoA. Propanoyl-CoA + Acetyl-CoA <=> CoA + 2-Methylacetoacetyl-CoA (R00927, EC 2.3.1.16). Catalysed by acetyl-CoA acyltransferase: fadI, fadA.
  Malonyl-CoA <=> Dodecanoyl-[acyl-carrier protein]. Malonyl-CoA + Acetyl-CoA <=> Dodecanoyl-[acyl-carrier protein] (R11671). Catalysed by 3-oxoacyl-[acyl-carrier protein] reductase: fabG_3 (SAMEA2665130_1846), fabG_5 (SAMEA2665130_2950); enoyl-[acyl-carrier protein] reductase I: fabI (SAMEA2665130_1168); [acyl-carrier-protein] S-malonyltransferase: fabD.
  L-Aspartate <=> Oxaloacetate. L-Aspartate + 2-Oxoglutarate <=> Oxaloacetate + L-Glutamate (R00355, EC 2.6.1.1). Catalysed by aspartate aminotransferase: aspC_1.
  Oxaloacetate <=> Phosphoenolpyruvate. ATP + Oxaloacetate <=> ADP + Phosphoenolpyruvate + CO2 (R00341, EC 4.1.1.49). Catalysed by phosphoenolpyruvate carboxykinase (ATP): pckA (SAMEA2665130_0197).
  Pyruvate <=> Phosphoenolpyruvate. ATP + Pyruvate + H2O <=> AMP + Phosphoenolpyruvate + Orthophosphate (R00199, EC 2.7.9.2). Catalysed by pyruvate, water dikinase: ppsA (SAMEA2665130_1684).
  Pyruvate <=> Phosphoenolpyruvate. ATP + Pyruvate <=> ADP + Phosphoenolpyruvate (R00200, EC 2.7.1.40). Catalysed by pyruvate kinase: pykF (SAMEA2665130_1880), pykA (SAMEA2665130_2176).
  Pyruvate <=> Acetyl-CoA. Pyruvate + CoA + NAD+ <=> Acetyl-CoA + CO2 + NADH + H+ (R00209, EC 1.2.1.104). Catalysed by pyruvate dehydrogenase E1 component: aceE (SAMEA2665130_0413); dihydrolipoyl dehydrogenase: lpdA, lpd; pyruvate dehydrogenase E2 component (dihydrolipoyllysine-residue acetyltransferase): aceF (SAMEA2665130_0414).
  4-Coumarate <=> 4-Hydroxystyrene. 4-Coumarate <=> 4-Hydroxystyrene + CO2 (R02952, EC 4.1.1.102). Catalysed by flavin prenyltransferase: pad1.
  Sinapyl alcohol <=> Syringyl lignin (R03919, EC 1.11.1.21). Catalysed by catalase-peroxidase: katG (SAMEA2665130_1456).
  L-Tyrosine <=> 3-(4-Hydroxyphenyl)pyruvate. L-Tyrosine + 2-Oxoglutarate <=> 3-(4-Hydroxyphenyl)pyruvate + L-Glutamate (R00734, EC 2.6.1.1, 2.6.1.9). Catalysed by aspartate aminotransferase: aspC_1; histidinol-phosphate aminotransferase: hisC2, hisC.
  Coniferyl alcohol <=> Guaiacyl lignin (R02596, EC 1.11.1.21). Catalysed by catalase-peroxidase: katG.
  4-Coumaryl alcohol <=> p-Hydroxyphenyl lignin (R04007, EC 1.11.1.21). Catalysed by catalase-peroxidase: katG.
  Dimethylallyl diphosphate <=> tRNA containing 6-isopentenyladenosine. Dimethylallyl diphosphate + tRNA adenine <=> Diphosphate + tRNA containing 6-isopentenyladenosine (R01122, EC 2.5.1.75). Catalysed by tRNA dimethylallyltransferase: miaA (SAMEA2665130_2739).
  Dimethylallyl diphosphate <=> 1-Hydroxy-2-methyl-2-butenyl 4-diphosphate. Dimethylallyl diphosphate + 2 Oxidized ferredoxin + H2O <=> 1-Hydroxy-2-methyl-2-butenyl 4-diphosphate + 2 Reduced ferredoxin + 2 H+ (R08210, EC 1.17.7.4). Catalysed by 4-hydroxy-3-methylbut-2-en-1-yl diphosphate reductase: ispH.
  Menaquinone <=> Menaquinol. Menaquinone + H+ + NADH <=> Menaquinol + NAD+ (R02964, EC 1.6.5.2). Catalysed by NAD(P)H dehydrogenase (quinone): wrbA (SAMEA2665130_0684).
  Phylloquinol <=> Phylloquinone. Phylloquinone + NADH + H+ <=> Phylloquinol + NAD+ (R03816, EC 1.6.5.2). Catalysed by NAD(P)H dehydrogenase (quinone): wrbA.
  L-Valine <=> 3-Methyl-2-oxobutanoic acid. L-Valine + Pyruvate <=> 3-Methyl-2-oxobutanoic acid + L-Alanine (R01215, EC 2.6.1.66). Catalysed by valine--pyruvate aminotransferase: aspC_2 (SAMEA2665130_3061), aspC_3 (SAMEA2665130_3062); alanine-synthesizing transaminase: SAMEA2665130_2009.
  L-Histidine <=> Histamine. L-Histidine <=> Histamine + CO2 (R01167, EC 4.1.1.22). Catalysed by histidine decarboxylase: hdc_1 (SAMEA2665130_1235), hdc_2 (SAMEA2665130_2542).
  2-Oxoglutarate <=> Succinyl-CoA. 2-Oxoglutarate + CoA + NAD+ <=> Succinyl-CoA + CO2 + NADH + H+ (R08549, EC 1.2.1.105). Catalysed by 2-oxoglutarate dehydrogenase E1 component: sucA (SAMEA2665130_2193); dihydrolipoyl dehydrogenase: lpdA, lpd; 2-oxoglutarate dehydrogenase E2 component (dihydrolipoamide succinyltransferase): sucB (SAMEA2665130_2192).
  L-Glutamate <=> 2-Oxoglutarate. 2 L-Glutamate + NADP+ <=> L-Glutamine + 2-Oxoglutarate + NADPH + H+ (R00114, EC 1.4.1.13). Catalysed by glutamate synthase (NADPH) large chain: gltB (SAMEA2665130_2639); glutamate synthase (NADPH) small chain: gltD (SAMEA2665130_2640).
  L-Glutamate <=> L-Glutamyl 5-phosphate. ATP + L-Glutamate <=> ADP + L-Glutamyl 5-phosphate (R00239, EC 2.7.2.11). Catalysed by glutamate 5-kinase: proB (SAMEA2665130_2254).
  L-Glutamate <=> N-Acetyl-L-glutamate. Acetyl-CoA + L-Glutamate <=> CoA + N-Acetyl-L-glutamate (R00259, EC 2.3.1.1). Catalysed by amino-acid N-acetyltransferase: argA (SAMEA2665130_2424).
  N-Acetyl-L-glutamate <=> N-Acetyl-L-glutamate 5-phosphate. ATP + N-Acetyl-L-glutamate <=> ADP + N-Acetyl-L-glutamate 5-phosphate (R02649, EC 2.7.2.8). Catalysed by acetylglutamate kinase: argB (SAMEA2665130_2837).
  Uroporphyrinogen I <=> Coproporphyrinogen I. Uroporphyrinogen I <=> Coproporphyrinogen I + 4 CO2 (R04972, EC 4.1.1.37). Catalysed by uroporphyrinogen decarboxylase: hemE.
  Heme <=> Biliverdin-IX-delta. Heme + 3 Reduced acceptor + 3 Oxygen <=> Biliverdin-IX-delta + CO + Fe2+ + 3 Acceptor + 3 H2O (R11816, EC 1.14.99.58). Catalysed by heme oxygenase (biliverdin-IX-beta and delta-forming): SAMEA2665130_1274.
  3-Phospho-D-glycerate <=> 3-Phospho-D-glyceroyl phosphate. ATP + 3-Phospho-D-glycerate <=> ADP + 3-Phospho-D-glyceroyl phosphate (R01512, EC 2.7.2.3). Catalysed by phosphoglycerate kinase: pgk (SAMEA2665130_2393).
  3-Phospho-D-glycerate <=> 3-Phosphonooxypyruvate. 3-Phospho-D-glycerate + NAD+ <=> 3-Phosphonooxypyruvate + NADH + H+ (R01513, EC 1.1.1.95). Catalysed by D-3-phosphoglycerate dehydrogenase / 2-oxoglutarate reductase: serA (SAMEA2665130_2388).
  L-Serine <=> Pyruvate. L-Serine <=> Pyruvate + Ammonia (R00220, EC 4.3.1.17, 4.3.1.19). Catalysed by L-serine dehydratase: sdaA (SAMEA2665130_1888); threonine dehydratase: ilvA (SAMEA2665130_0092).
  L-Serine <=> O-Phospho-L-serine. O-Phospho-L-serine + H2O <=> L-Serine + Orthophosphate (R00582, EC 3.1.3.3). Catalysed by phosphoserine phosphatase: serB_1 (SAMEA2665130_0521).
  O-Phospho-L-serine <=> 3-Phosphonooxypyruvate. O-Phospho-L-serine + 2-Oxoglutarate <=> 3-Phosphonooxypyruvate + L-Glutamate (R04173, EC 2.6.1.52). Catalysed by phosphoserine aminotransferase: serC (SAMEA2665130_1988).
  L-Cystathionine <=> L-Homocysteine. L-Cystathionine + H2O <=> L-Homocysteine + Ammonia + Pyruvate (R01286, EC 4.4.1.13). Catalysed by cysteine-S-conjugate beta-lyase: patB (SAMEA2665130_1115).
  L-Homocysteine <=> L-Methionine. 5-Methyltetrahydrofolate + L-Homocysteine <=> Tetrahydrofolate + L-Methionine (R00946, EC 2.1.1.13). Catalysed by 5-methyltetrahydrofolate--homocysteine methyltransferase: metH (SAMEA2665130_2993).
  2-(2'-Methylthio)ethylmalic acid <=> 3-(2'-Methylthio)ethylmalic acid (R08620, EC 4.2.1.170). Catalysed by 3-isopropylmalate/(R)-2-methylmalate dehydratase large subunit: leuC.
  2-Oxo-5-methylthiopentanoic acid <=> Homomethionine. 2-Oxo-5-methylthiopentanoic acid + L-Amino acid <=> Homomethionine + 2-Oxo acid (R08622, EC 2.6.1.-). Catalysed by branched-chain amino acid aminotransferase: ilvE.
  L-Homocysteine <=> L-Methionine. 5-Methyltetrahydropteroyltri-L-glutamate + L-Homocysteine <=> Tetrahydropteroyltri-L-glutamate + L-Methionine (R04405, EC 2.1.1.14). Catalysed by 5-methyltetrahydropteroyltriglutamate--homocysteine methyltransferase: metE (SAMEA2665130_1218).
  2-Phospho-D-glycerate <=> Phosphoenolpyruvate. 2-Phospho-D-glycerate <=> Phosphoenolpyruvate + H2O (R00658, EC 4.2.1.11). Catalysed by enolase 1/2/3: eno (SAMEA2665130_2349).
  2-Phospho-D-glycerate <=> 3-Phospho-D-glycerate (R01518, EC 5.4.2.11, 5.4.2.12). Catalysed by 2,3-bisphosphoglycerate-independent phosphoglycerate mutase: gpmI (SAMEA2665130_2877); 2,3-bisphosphoglycerate-dependent phosphoglycerate mutase: SAMEA2665130_0530.
  Ammonia <=> L-Glutamine. L-Glutamine + H2O <=> L-Glutamate + Ammonia (R00256, EC 3.5.1.2, 6.3.5.5). Catalysed by glutaminase: glsA1 (SAMEA2665130_0799), glsA (SAMEA2665130_2521); carbamoyl-phosphate synthase large subunit: carB; carbamoyl-phosphate synthase small subunit: carA.
  L-Proline <=> (S)-1-Pyrroline-5-carboxylate. L-Proline + NAD+ <=> (S)-1-Pyrroline-5-carboxylate + NADH + H+ (R01248, EC 1.5.1.2). Catalysed by pyrroline-5-carboxylate reductase: proC (SAMEA2665130_2513).
  L-Proline <=> (S)-1-Pyrroline-5-carboxylate. L-Proline + NADP+ <=> (S)-1-Pyrroline-5-carboxylate + NADPH + H+ (R01251, EC 1.5.1.2). Catalysed by pyrroline-5-carboxylate reductase: proC.
  ATP + Glycerol <=> ADP + sn-Glycerol 3-phosphate (R00847, EC 2.7.1.30). Catalysed by glycerol kinase: glpK (SAMEA2665130_2858).
  CDP-diacylglycerol <=> Phosphatidylserine. CDP-diacylglycerol + L-Serine <=> CMP + Phosphatidylserine (R01800, EC 2.7.8.8). Catalysed by CDP-diacylglycerol---serine O-phosphatidyltransferase: pssA (SAMEA2665130_0604).
  Phosphatidylserine <=> Phosphatidylethanolamine. Phosphatidylserine <=> Phosphatidylethanolamine + CO2 (R02055, EC 4.1.1.65). Catalysed by phosphatidylserine decarboxylase: psd (SAMEA2665130_2751).

This pathway is Biosynthesis of secondary metabolites - Plesiomonas shigelloides.
KEGG pathway pshi01110
